Path2Models BMID000000140499: Reactions with no subsystem (part 71 of 76)
Organism: Bacillus cereus (strain AH820)
771 reactions and 20000 genes.

reaction | equation | compartment | EC | gene rule | PMID
(continued) or MetaCyc_GHSL_1385_MONOMER_5406 or MetaCyc_GHSL_1385_MONOMER_5407 or MetaCyc_GHSL_1385_MONOMER_5408 or MetaCyc_GHSL_1385_MONOMER_5409 or MetaCyc_GHSL_1385_MONOMER_5410 or MetaCyc_GHSL_1385_MONOMER_5411 or MetaCyc_GHSL_1385_MONOMER_5412 or MetaCyc_GHSL_1385_MONOMER_5413 or MetaCyc_GHSL_1385_MONOMER_5414 or MetaCyc_GHSL_1385_MONOMER_5415 or MetaCyc_GHSL_1385_MONOMER_5416 or MetaCyc_GHSL_1385_MONOMER_5417 or MetaCyc_GHSL_1385_MONOMER_5418 or MetaCyc_GHSL_1385_MONOMER_5419 or MetaCyc_GHSL_1385_MONOMER_5420 or MetaCyc_GHSL_1385_MONOMER_5421 or MetaCyc_GHSL_1385_MONOMER_5422 or MetaCyc_GHSL_1385_MONOMER_5423 or MetaCyc_GHSL_1385_MONOMER_5424 or MetaCyc_GHSL_1385_MONOMER_5425 or MetaCyc_GHSL_1385_MONOMER_5426 or MetaCyc_GHSL_1385_MONOMER_5427 or MetaCyc_GHSL_1385_MONOMER_5428 or MetaCyc_GHSL_1385_MONOMER_5429 or MetaCyc_GHSL_1385_MONOMER_5430 or MetaCyc_GHSL_1385_MONOMER_5431 or MetaCyc_GHSL_1385_MONOMER_5432 or MetaCyc_GHSL_1385_MONOMER_5433 or MetaCyc_GHSL_1385_MONOMER_5434 or MetaCyc_GHSL_1385_MONOMER_5435 or MetaCyc_GHSL_1385_MONOMER_5436 or MetaCyc_GHSL_1385_MONOMER_5437 or MetaCyc_GHSL_1385_MONOMER_5438 or MetaCyc_GHSL_1385_MONOMER_5439 or MetaCyc_GHSL_1385_MONOMER_5440 or MetaCyc_GHSL_1385_MONOMER_5441 or MetaCyc_GHSL_1385_MONOMER_5442 or MetaCyc_GHSL_1385_MONOMER_5443 or MetaCyc_GHSL_1385_MONOMER_5444 or MetaCyc_GHSL_1385_MONOMER_5445 or MetaCyc_GHSL_1385_MONOMER_5446 or MetaCyc_GHSL_1385_MONOMER_5447 or MetaCyc_GHSL_1385_MONOMER_5448 or MetaCyc_GHSL_1385_MONOMER_5449 or MetaCyc_GHSL_1385_MONOMER_5450 or MetaCyc_GHSL_1385_MONOMER_5451 or MetaCyc_GHSL_1385_MONOMER_5452 or MetaCyc_GHSL_1385_MONOMER_5453 or MetaCyc_GHSL_1385_MONOMER_5454 or MetaCyc_GHSL_1385_MONOMER_5455 or MetaCyc_GHSL_1385_MONOMER_5456 or MetaCyc_GHSL_1385_MONOMER_5457 or MetaCyc_GHSL_1385_MONOMER_5458 or MetaCyc_GHSL_1385_MONOMER_5459 or MetaCyc_GHSL_1385_MONOMER_5460 or MetaCyc_GHSL_1385_MONOMER_5461 or MetaCyc_GHSL_1385_MONOMER_5462 or MetaCyc_GHSL_1385_MONOMER_5463 or MetaCyc_GHSL_1385_MONOMER_5464 or MetaCyc_GHSL_1385_MONOMER_5465 or MetaCyc_GHSL_1385_MONOMER_5466 or MetaCyc_GHSL_1385_MONOMER_5467 or MetaCyc_GHSL_1385_MONOMER_5468 or MetaCyc_GHSL_1385_MONOMER_5469 or MetaCyc_GHSL_1385_MONOMER_5470 or MetaCyc_GHSL_1385_MONOMER_5471 or MetaCyc_GHSL_1385_MONOMER_5472 or MetaCyc_GHSL_1385_MONOMER_5473 or MetaCyc_GHSL_1385_MONOMER_5474 or MetaCyc_GHSL_1385_MONOMER_5475 or MetaCyc_GHSL_1385_MONOMER_5476 or MetaCyc_GHSL_1385_MONOMER_5477 or MetaCyc_GHSL_1385_MONOMER_5478 or MetaCyc_GHSL_1385_MONOMER_5479 or MetaCyc_GHSL_1385_MONOMER_5480 or MetaCyc_GHSL_1385_MONOMER_5481 or MetaCyc_GHSL_1385_MONOMER_5482 or MetaCyc_GHSL_1385_MONOMER_5483 or MetaCyc_GHSL_1385_MONOMER_5484 or MetaCyc_GHSL_1385_MONOMER_5485 or MetaCyc_GHSL_1385_MONOMER_5486 or MetaCyc_GHSL_1385_MONOMER_5487 or MetaCyc_GHSL_1385_MONOMER_5488 or MetaCyc_GHSL_1385_MONOMER_5489 or MetaCyc_GHSL_1385_MONOMER_5490 or MetaCyc_GHSL_1385_MONOMER_5491 or MetaCyc_GHSL_1385_MONOMER_5492 or MetaCyc_GHSL_1385_MONOMER_5493 or MetaCyc_GHSL_1385_MONOMER_5494 or MetaCyc_GHSL_1385_MONOMER_5495 or MetaCyc_GHSL_1385_MONOMER_5496 or MetaCyc_GHSL_1385_MONOMER_5497 or MetaCyc_GHSL_1385_MONOMER_5498 or MetaCyc_GHSL_1385_MONOMER_5499 or MetaCyc_GHSL_1385_MONOMER_5500 or MetaCyc_GHSL_1385_MONOMER_5501 or MetaCyc_GHSL_1385_MONOMER_5502 or MetaCyc_GHSL_1385_MONOMER_5503 or MetaCyc_GHSL_1385_MONOMER_5504 or MetaCyc_GHSL_1385_MONOMER_5505 or MetaCyc_GHSL_1385_MONOMER_5506 or MetaCyc_GHSL_1385_MONOMER_5507 or MetaCyc_GHSL_1385_MONOMER_5508 or MetaCyc_GHSL_1385_MONOMER_5509 or MetaCyc_GHSL_1385_MONOMER_5510 or MetaCyc_GHSL_1385_MONOMER_5511 or MetaCyc_GHSL_1385_MONOMER_5512 or MetaCyc_GHSL_1385_MONOMER_5513 or MetaCyc_GHSL_1385_MONOMER_5514 or MetaCyc_GHSL_1385_MONOMER_5515 or MetaCyc_GHSL_1385_MONOMER_5516 or MetaCyc_GHSL_1385_MONOMER_5517 or MetaCyc_GHSL_1385_MONOMER_5518 or MetaCyc_GHSL_1385_MONOMER_5519 or MetaCyc_GHSL_1385_MONOMER_5520 or MetaCyc_GHSL_1385_MONOMER_5521 or MetaCyc_GHSL_1385_MONOMER_5522 or MetaCyc_GHSL_1385_MONOMER_5523 or MetaCyc_GHSL_1385_MONOMER_5524 or MetaCyc_GHSL_1385_MONOMER_5525 or MetaCyc_GHSL_1385_MONOMER_5526 or MetaCyc_GHSL_1385_MONOMER_5527 or MetaCyc_GHSL_1385_MONOMER_5528 or MetaCyc_GHSL_1385_MONOMER_5529 or MetaCyc_GHSL_1385_MONOMER_5530 or MetaCyc_GHSL_1385_MONOMER_5531 or MetaCyc_GHSL_1385_MONOMER_5532 or MetaCyc_GHSL_1385_MONOMER_5533 or MetaCyc_GHSL_1385_MONOMER_5534 or MetaCyc_GHSL_1385_MONOMER_5535 or MetaCyc_GHSL_1385_MONOMER_5536 or MetaCyc_GHSL_1385_MONOMER_5537 or MetaCyc_GHSL_1385_MONOMER_5538 or MetaCyc_GHSL_1385_MONOMER_5539 or MetaCyc_GHSL_1385_MONOMER_5540 or MetaCyc_GHSL_1385_MONOMER_5541 or MetaCyc_GHSL_1385_MONOMER_5542 or MetaCyc_GHSL_1385_MONOMER_5543 or MetaCyc_GHSL_1385_MONOMER_5544 or MetaCyc_GHSL_1385_MONOMER_5545 or MetaCyc_GHSL_1385_MONOMER_5546 or MetaCyc_GHSL_1385_MONOMER_5547 or MetaCyc_GHSL_1385_MONOMER_5548 or MetaCyc_GHSL_1385_MONOMER_5549 or MetaCyc_GHSL_1385_MONOMER_5550 or MetaCyc_GHSL_1385_MONOMER_5551 or MetaCyc_GHSL_1385_MONOMER_5552 or MetaCyc_GHSL_1385_MONOMER_5553 or MetaCyc_GHSL_1385_MONOMER_5554 or MetaCyc_GHSL_1385_MONOMER_5555 or MetaCyc_GHSL_1385_MONOMER_5556 or MetaCyc_GHSL_1385_MONOMER_5557 or MetaCyc_GHSL_1385_MONOMER_5558 or MetaCyc_GHSL_1385_MONOMER_5559 or MetaCyc_GHSL_1385_MONOMER_5560 or MetaCyc_GHSL_1385_MONOMER_5561 or MetaCyc_GHSL_1385_MONOMER_5562 or MetaCyc_GHSL_1385_MONOMER_5563 or MetaCyc_GHSL_1385_MONOMER_5564 or MetaCyc_GHSL_1385_MONOMER_5565 or MetaCyc_GHSL_1385_MONOMER_5566 or MetaCyc_GHSL_1385_MONOMER_5567 or MetaCyc_GHSL_1385_MONOMER_5568 or MetaCyc_GHSL_1385_MONOMER_5569 or MetaCyc_GHSL_1385_MONOMER_5570 or MetaCyc_GHSL_1385_MONOMER_5571 or MetaCyc_GHSL_1385_MONOMER_5572 or MetaCyc_GHSL_1385_MONOMER_5573 or MetaCyc_GHSL_1385_MONOMER_5574 or MetaCyc_GHSL_1385_MONOMER_5575 or MetaCyc_GHSL_1385_MONOMER_5576 or MetaCyc_GHSL_1385_MONOMER_5577 or MetaCyc_GHSL_1385_MONOMER_5578 or MetaCyc_GHSL_1385_MONOMER_5579 or MetaCyc_GHSL_1385_MONOMER_5580 or MetaCyc_GHSL_1385_MONOMER_5581 or MetaCyc_GHSL_1385_MONOMER_5582 or MetaCyc_GHSL_1385_MONOMER_5583 or MetaCyc_GHSL_1385_MONOMER_5584 or MetaCyc_GHSL_1385_MONOMER_5585 or MetaCyc_GHSL_1385_MONOMER_5586 or MetaCyc_GHSL_1385_MONOMER_5587 or MetaCyc_GHSL_1385_MONOMER_5588 or MetaCyc_GHSL_1385_MONOMER_5589 or MetaCyc_GHSL_1385_MONOMER_5590 or MetaCyc_GHSL_1385_MONOMER_5591 or MetaCyc_GHSL_1385_MONOMER_5592 or MetaCyc_GHSL_1385_MONOMER_5593 or MetaCyc_GHSL_1385_MONOMER_5594 or MetaCyc_GHSL_1385_MONOMER_5595 or MetaCyc_GHSL_1385_MONOMER_5596 or MetaCyc_GHSL_1385_MONOMER_5597 or MetaCyc_GHSL_1385_MONOMER_5598 or MetaCyc_GHSL_1385_MONOMER_5599 or MetaCyc_GHSL_1385_MONOMER_5600 or MetaCyc_GHSL_1385_MONOMER_5601 or MetaCyc_GHSL_1385_MONOMER_5602 or MetaCyc_GHSL_1385_MONOMER_5603 or MetaCyc_GHSL_1385_MONOMER_5604 or MetaCyc_GHSL_1385_MONOMER_5605 or MetaCyc_GHSL_1385_MONOMER_5606 or MetaCyc_GHSL_1385_MONOMER_5607 or MetaCyc_GHSL_1385_MONOMER_5608 or MetaCyc_GHSL_1385_MONOMER_5609 or MetaCyc_GHSL_1385_MONOMER_5610 or MetaCyc_GHSL_1385_MONOMER_5611 or MetaCyc_GHSL_1385_MONOMER_5612 or MetaCyc_GHSL_1385_MONOMER_5613 or MetaCyc_GHSL_1385_MONOMER_5614 or MetaCyc_GHSL_1385_MONOMER_5615 or MetaCyc_GHSL_1385_MONOMER_5616 or MetaCyc_GHSL_1385_MONOMER_5617 or MetaCyc_GHSL_1385_MONOMER_5618 or MetaCyc_GHSL_1385_MONOMER_5619 or MetaCyc_GHSL_1385_MONOMER_5620 or MetaCyc_GHSL_1385_MONOMER_5621 or MetaCyc_GHSL_1385_MONOMER_5622 or MetaCyc_GHSL_1385_MONOMER_5623 or MetaCyc_GHSL_1385_MONOMER_5624 or MetaCyc_GHSL_1385_MONOMER_5625 or MetaCyc_GHSL_1385_MONOMER_5626 or MetaCyc_GHSL_1385_MONOMER_5627 or MetaCyc_GHSL_1385_MONOMER_5628 or MetaCyc_GHSL_1385_MONOMER_5629 or MetaCyc_GHSL_1385_MONOMER_5630 or MetaCyc_GHSL_1385_MONOMER_5631 or MetaCyc_GHSL_1385_MONOMER_5632 or MetaCyc_GHSL_1385_MONOMER_5633 or MetaCyc_GHSL_1385_MONOMER_5634 or MetaCyc_GHSL_1385_MONOMER_5635 or MetaCyc_GHSL_1385_MONOMER_5636 or MetaCyc_GHSL_1385_MONOMER_5637 or MetaCyc_GHSL_1385_MONOMER_5638 or MetaCyc_GHSL_1385_MONOMER_5639 or MetaCyc_GHSL_1385_MONOMER_5640 or MetaCyc_GHSL_1385_MONOMER_5641 or MetaCyc_GHSL_1385_MONOMER_5642 or MetaCyc_GHSL_1385_MONOMER_5643 or MetaCyc_GHSL_1385_MONOMER_5644 or MetaCyc_GHSL_1385_MONOMER_5645 or MetaCyc_GHSL_1385_MONOMER_5646 or MetaCyc_GHSL_1385_MONOMER_5647 or MetaCyc_GHSL_1385_MONOMER_5648 or MetaCyc_GHSL_1385_MONOMER_5649 or MetaCyc_GHSL_1385_MONOMER_5650 or MetaCyc_GHSL_1385_MONOMER_5651 or MetaCyc_GHSL_1385_MONOMER_5652 or MetaCyc_GHSL_1385_MONOMER_5653 or MetaCyc_GHSL_1385_MONOMER_5654 or MetaCyc_GHSL_1385_MONOMER_5655 or MetaCyc_GHSL_1385_MONOMER_5656 or MetaCyc_GHSL_1385_MONOMER_5657 or MetaCyc_GHSL_1385_MONOMER_5658 or MetaCyc_GHSL_1385_MONOMER_5659 or MetaCyc_GHSL_1385_MONOMER_5660 or MetaCyc_GHSL_1385_MONOMER_5661 or MetaCyc_GHSL_1385_MONOMER_5662 or MetaCyc_GHSL_1385_MONOMER_5663 or MetaCyc_GHSL_1385_MONOMER_5664 or MetaCyc_GHSL_1385_MONOMER_5665 or MetaCyc_GHSL_1385_MONOMER_5666 or MetaCyc_GHSL_1385_MONOMER_5667 or MetaCyc_GHSL_1385_MONOMER_5668 or MetaCyc_GHSL_1385_MONOMER_5669 or MetaCyc_GHSL_1385_MONOMER_5670 or MetaCyc_GHSL_1385_MONOMER_5671 or MetaCyc_GHSL_1385_MONOMER_5672 or MetaCyc_GHSL_1385_MONOMER_5673 or MetaCyc_GHSL_1385_MONOMER_5674 or MetaCyc_GHSL_1385_MONOMER_5675 or MetaCyc_GHSL_1385_MONOMER_5676 or MetaCyc_GHSL_1385_MONOMER_5677 or MetaCyc_GHSL_1385_MONOMER_5678 or MetaCyc_GHSL_1385_MONOMER_5679 or MetaCyc_GHSL_1385_MONOMER_5680 or MetaCyc_GHSL_1385_MONOMER_5681 or MetaCyc_GHSL_1385_MONOMER_5682 or MetaCyc_GHSL_1385_MONOMER_5683 or MetaCyc_GHSL_1385_MONOMER_5684 or MetaCyc_GHSL_1385_MONOMER_5685 or MetaCyc_GHSL_1385_MONOMER_5686 or MetaCyc_GHSL_1385_MONOMER_5687 or MetaCyc_GHSL_1385_MONOMER_5688 or MetaCyc_GHSL_1385_MONOMER_5689 or MetaCyc_GHSL_1385_MONOMER_5690 or MetaCyc_GHSL_1385_MONOMER_5691 or MetaCyc_GHSL_1385_MONOMER_5692 or MetaCyc_GHSL_1385_MONOMER_5693 or MetaCyc_GHSL_1385_MONOMER_5694 or MetaCyc_GHSL_1385_MONOMER_5695 or MetaCyc_GHSL_1385_MONOMER_5696 or MetaCyc_GHSL_1385_MONOMER_5697 or MetaCyc_GHSL_1385_MONOMER_5698 or MetaCyc_GHSL_1385_MONOMER_5699 or MetaCyc_GHSL_1385_MONOMER_5700 or MetaCyc_GHSL_1385_MONOMER_5701 or MetaCyc_GHSL_1385_MONOMER_5702 or MetaCyc_GHSL_1385_MONOMER_5703 or MetaCyc_GHSL_1385_MONOMER_5704 or MetaCyc_GHSL_1385_MONOMER_5705 or MetaCyc_GHSL_1385_MONOMER_5706 or MetaCyc_GHSL_1385_MONOMER_5707 or MetaCyc_GHSL_1385_MONOMER_5708 or MetaCyc_GHSL_1385_MONOMER_5709 or MetaCyc_GHSL_1385_MONOMER_5710 or MetaCyc_GHSL_1385_MONOMER_5711 or MetaCyc_GHSL_1385_MONOMER_5712 or MetaCyc_GHSL_1385_MONOMER_5713 or MetaCyc_GHSL_1385_MONOMER_5714 or MetaCyc_GHSL_1385_MONOMER_5715 or MetaCyc_GHSL_1385_MONOMER_5716 or MetaCyc_GHSL_1385_MONOMER_5717 or MetaCyc_GHSL_1385_MONOMER_5718 or MetaCyc_GHSL_1385_MONOMER_5719 or MetaCyc_GHSL_1385_MONOMER_5720 or MetaCyc_GHSL_1385_MONOMER_5721 or MetaCyc_GHSL_1385_MONOMER_5722 or MetaCyc_GHSL_1385_MONOMER_5723 or MetaCyc_GHSL_1385_MONOMER_5724 or MetaCyc_GHSL_1385_MONOMER_5725 or MetaCyc_GHSL_1385_MONOMER_5726 or MetaCyc_GHSL_1385_MONOMER_5727 or MetaCyc_GHSL_1385_MONOMER_5728 or MetaCyc_GHSL_1385_MONOMER_5729 or MetaCyc_GHSL_1385_MONOMER_5730 or MetaCyc_GHSL_1385_MONOMER_5731 or MetaCyc_GHSL_1385_MONOMER_5732 or MetaCyc_GHSL_1385_MONOMER_5733 or MetaCyc_GHSL_1385_MONOMER_5734 or MetaCyc_GHSL_1385_MONOMER_5735 or MetaCyc_GHSL_1385_MONOMER_5736 or MetaCyc_GHSL_1385_MONOMER_5737 or MetaCyc_GHSL_1385_MONOMER_5738 or MetaCyc_GHSL_1385_MONOMER_5739 or MetaCyc_GHSL_1385_MONOMER_5740 or MetaCyc_GHSL_1385_MONOMER_5741 or MetaCyc_GHSL_1385_MONOMER_5742 or MetaCyc_GHSL_1385_MONOMER_5743 or MetaCyc_GHSL_1385_MONOMER_5744 or MetaCyc_GHSL_1385_MONOMER_5745 or MetaCyc_GHSL_1385_MONOMER_5746 or MetaCyc_GHSL_1385_MONOMER_5747 or MetaCyc_GHSL_1385_MONOMER_5748 or MetaCyc_GHSL_1385_MONOMER_5749 or MetaCyc_GHSL_1385_MONOMER_5750 or MetaCyc_GHSL_1385_MONOMER_5751 or MetaCyc_GHSL_1385_MONOMER_5752 or MetaCyc_GHSL_1385_MONOMER_5753 or MetaCyc_GHSL_1385_MONOMER_5754 or MetaCyc_GHSL_1385_MONOMER_5755 or MetaCyc_GHSL_1385_MONOMER_5756 or MetaCyc_GHSL_1385_MONOMER_5757 or MetaCyc_GHSL_1385_MONOMER_5758 or MetaCyc_GHSL_1385_MONOMER_5759 or MetaCyc_GHSL_1385_MONOMER_5760 or MetaCyc_GHSL_1385_MONOMER_5761 or MetaCyc_GHSL_1385_MONOMER_5762 or MetaCyc_GHSL_1385_MONOMER_5763 or MetaCyc_GHSL_1385_MONOMER_5764 or MetaCyc_GHSL_1385_MONOMER_5765 or MetaCyc_GHSL_1385_MONOMER_5766 or MetaCyc_GHSL_1385_MONOMER_5767 or MetaCyc_GHSL_1385_MONOMER_5768 or MetaCyc_GHSL_1385_MONOMER_5769 or MetaCyc_GHSL_1385_MONOMER_5770 or MetaCyc_GHSL_1385_MONOMER_5771 or MetaCyc_GHSL_1385_MONOMER_5772 or MetaCyc_GHSL_1385_MONOMER_5773 or MetaCyc_GHSL_1385_MONOMER_5774 or MetaCyc_GHSL_1385_MONOMER_5775 or MetaCyc_GHSL_1385_MONOMER_5776 or MetaCyc_GHSL_1385_MONOMER_5777 or MetaCyc_GHSL_1385_MONOMER_5778 or MetaCyc_GHSL_1385_MONOMER_5779 or MetaCyc_GHSL_1385_MONOMER_5780 or MetaCyc_GHSL_1385_MONOMER_5781 or MetaCyc_GHSL_1385_MONOMER_5782 or MetaCyc_GHSL_1385_MONOMER_5783 or MetaCyc_GHSL_1385_MONOMER_5784 or MetaCyc_GHSL_1385_MONOMER_5785 or MetaCyc_GHSL_1385_MONOMER_5786 or MetaCyc_GHSL_1385_MONOMER_5787 or MetaCyc_GHSL_1385_MONOMER_5788 or MetaCyc_GHSL_1385_MONOMER_5789 or MetaCyc_GHSL_1385_MONOMER_5790 or MetaCyc_GHSL_1385_MONOMER_5791 or MetaCyc_GHSL_1385_MONOMER_5792 or MetaCyc_GHSL_1385_MONOMER_5793 or MetaCyc_GHSL_1385_MONOMER_5794 or MetaCyc_GHSL_1385_MONOMER_5795 or MetaCyc_GHSL_1385_MONOMER_5796 or MetaCyc_GHSL_1385_MONOMER_5797 or MetaCyc_GHSL_1385_MONOMER_5798 or MetaCyc_GHSL_2850_MONOMER or MetaCyc_GHSL_3575_MONOMER | -
MNXR37719_i | 5,6,7,8-tetrahydrobiopterin + NAD(+) <-> H(+) + NADH(2-) + 7,8-dihydrobiopterin | intracellular | 1.5.1.- | - | -
MNXR37718_i | 4a-hydroxytetrahydrobiopterin <-> H2O + 7,8-dihydrobiopterin | intracellular | 4.2.1.96 | MetaCyc_GHSL_4453_MONOMER | -
3-Methylbutanol:NAD(P) oxidoreductase | H(+) + NADH(2-) + 3-methylbutanal <-> isoamylol + NAD(+) | intracellular | 1.1.1.1, 1.1.1.265 | MetaCyc_GHSL_4465_MONOMER or MetaCyc_GHSL_2263_MONOMER or MetaCyc_GHSL_2306_MONOMER | -
MNXR11285_i | H(+) + NADH(2-) + 17alpha-hydroxypregn-5-ene-3,20-dione <-> 17alpha-hydroxypregnenolone + NAD(+) | intracellular | 1.1.1.145 | MetaCyc_GHSL_3260_MONOMER | -
RXN66-478 | phytol + NAD(+) <-> phytenal: C20H38O + NADH(2-) + H(+) | intracellular | - | MetaCyc_GHSL_4465_MONOMER or MetaCyc_GHSL_2263_MONOMER or MetaCyc_GHSL_2306_MONOMER | -
MNXR19173_i | H(+) + NADH(2-) + a 3-oxo-δ5-steroid <-> a 3β-hydroxy-δ5-steroid + NAD(+) | intracellular | 1.1.1.145 | MetaCyc_GHSL_3260_MONOMER | -
MNXR21100_i | H(+) + NADH(2-) + 3-methoxy-4-hydroxyphenylglycolaldehyde <-> 3-methoxy-4-hydroxyphenylglycol + NAD(+) | intracellular | 1.1.1.1 | MetaCyc_GHSL_4465_MONOMER or MetaCyc_GHSL_2263_MONOMER or MetaCyc_GHSL_2306_MONOMER | -
Secondary_alcohol:NAD+ oxidoreductase | H(+) + NADH(2-) + ketone <-> a secondary alcohol + NAD(+) | intracellular | 1.1.1.1, 1.1.1.- | MetaCyc_GHSL_3489_MONOMER or MetaCyc_GHSL_4465_MONOMER or MetaCyc_GHSL_2263_MONOMER or MetaCyc_GHSL_2306_MONOMER | -
MNXR11142_i | H(+) + NADH(2-) + D-proline zwitterion <-> 5-aminopentanoate + NAD(+) | intracellular | 1.21.4.-, 1.21.4.1 | - | -
MNXR62693_i | 4 H(+) + NADH(2-) + 3-oxocholest-4-en-26-oate <-> 3-oxocholest-4-en-26-al + H2O + NAD(+) | intracellular | 1.2.1.- | MetaCyc_GHSL_2658_MONOMER | -
MNXR62694_i | H(+) + NADH(2-) + dioxygen + 3-oxocholest-4-en-26-ol <-> 3-oxocholest-4-en-26-al + 2 H2O + NAD(+) | intracellular | 1.1.1.- | MetaCyc_GHSL_2658_MONOMER | -
MNXR24684_i | H(+) + NADH(2-) + pregn-5-ene-3,20-dione <-> pregnenolone + NAD(+) | intracellular | 1.1.1.145 | MetaCyc_GHSL_3260_MONOMER | -
MNXR22367_i | H(+) + NADH(2-) + 3-oxo-24-ethyl-cholest-5-ene <-> sitosterol + NAD(+) | intracellular | 1.1.1.145 | MetaCyc_GHSL_3260_MONOMER | -
MNXR61936_i | 2 H(+) + NADH(2-) + sirohydrochlorin <-> H(+) + precorrin-2(7-) + NAD(+) | intracellular | 1.3.1.76 | MetaCyc_GHSL_1530_MONOMER or MetaCyc_GHSL_2186_MONOMER | -
MNXR62107_i | H2O + NAD(+) + a primary alcohol <-> H(+) + NADH(2-) + alkyl hydroperoxide | intracellular | 1.8.1.- | MetaCyc_GHSL_386_MONOMER | -
MNXR9877_i | 2 H(+) + AMP + NMNH <-> NADH(2-) + H2O | intracellular | 3.6.1.18, 3.6.1.22, 3.6.1.9 | MetaCyc_GHSL_448_MONOMER | -
MNXR22914_i | H(+) + NADH(2-) + 3-methylthiopropanal <-> 3-methylthiopropanol + NAD(+) | intracellular | 1.1.1.1 | MetaCyc_GHSL_4465_MONOMER or MetaCyc_GHSL_2263_MONOMER or MetaCyc_GHSL_2306_MONOMER | -
MNXR22664_i | H(+) + NADH(2-) + dipicolinate <-> NAD(+) + (S)-2,3-dihydrodipicolinate | intracellular | - | MetaCyc_GHSL_3826_MONOMER or MetaCyc_GHSL_3827_MONOMER | -
RXN0-7024 | (-)-ureidoglycolate + NAD(+) <-> oxalurate + NADH(2-) + H(+) | intracellular | - | - | -
MNXR22309_i | H(+) + NADH(2-) + cholest-5-en-3-one <-> cholesterol + NAD(+) | intracellular | 1.1.1.145 | MetaCyc_GHSL_3260_MONOMER | -
MNXR62331_i | H(+) + NADH(2-) + bicarbonate + propanoyl-CoA <-> CoA + H2O + NAD(+) + (S)-methylmalonate semialdehyde | intracellular | 1.2.1.27 | - | -
RXN-14056 | (R)-methylmalonate-semialdehyde <-> (S)-methylmalonate semialdehyde | intracellular | - | - | -
MNXR26379_i | 2 H(+) + NADH(2-) + urate <-> 9H-xanthine + H2O + NAD(+) | intracellular | 1.17.1.4 | - | -
MNXR22320_i | H(+) + NADH(2-) + 3,24-dioxocholest-4-en-26-oyl-CoA <-> NAD(+) + 24-hydroxy-3-oxocholest-4-en-26-oyl-CoA | intracellular | 1.1.1.35 | MetaCyc_GHSL_5132_MONOMER or MetaCyc_GHSL_5451_MONOMER | -
MNXR22319_i | H2O + 3-oxocholest-4,24-dien-26-oyl-CoA <-> 24-hydroxy-3-oxocholest-4-en-26-oyl-CoA | intracellular | 4.2.1.- | - | -
RXN66-480 | phytenate: C20H37O2 + ATP + CoA <-> phytenoyl-CoA: C41H68N7O17P3S + AMP + diphosphate(3-) | intracellular | - | MetaCyc_GHSL_976_MONOMER or MetaCyc_GHSL_1180_MONOMER or MetaCyc_GHSL_1978_MONOMER or MetaCyc_GHSL_2031_MONOMER or MetaCyc_GHSL_3053_MONOMER or MetaCyc_GHSL_3652_MONOMER or MetaCyc_GHSL_4651_MONOMER | -
ATP:2,3-dihydroxybenzoate adenylyltransferase | H(+) + ATP + 2,3-dihydroxybenzoate <-> diphosphate(3-) + 2,3-dihydroxybenzoyl 5'-adenylate(1-) | intracellular | 2.7.7.58 | MetaCyc_GHSL_2401_MONOMER | -
MNXR21147_i | AMP + 2,3-dihydroxybenzoate-VibB <-> 2,3-dihydroxybenzoyl 5'-adenylate(1-) + a VibB aryl-carrier protein | intracellular | - | - | -
MNXR21145_i | 2 H2O + dihydroxyphenyl-5-methyloxazoline-VibF + a VibB aryl-carrier protein <-> L-threonine zwitterion + 2,3-dihydroxybenzoate-VibB + a NRPS VibF | intracellular | - | - | -
MNXR21146_i | bis(3-azaniumylpropyl)azanium + 2,3-dihydroxybenzoate-VibB <-> norspermidine-2,3-dihydroxybenzoate + H2O + a VibB aryl-carrier protein | intracellular | - | - | -
MNXR21148_i | norspermidine-2,3-dihydroxybenzoate + dihydroxyphenyl-5-methyloxazoline-VibF <-> dihydroxyphenyl-5-methyloxazoline-norspermidine-2,3-dihydroxybenzoate + a NRPS VibF | intracellular | - | - | -
MNXR21149_i | vibriobactin + a NRPS VibF <-> dihydroxyphenyl-5-methyloxazoline-norspermidine-2,3-dihydroxybenzoate + dihydroxyphenyl-5-methyloxazoline-VibF | intracellular | - | - | -
fluoroacetaldehyde:L-threonine aldehydetransferase | 4-fluoro-L-threonine zwitterion + acetaldehyde <-> L-threonine zwitterion + fluoroacetaldehyde | intracellular | 2.2.1.8 | - | -
MNXR21689_i | fluoroacetaldehyde + glycerone phosphate <-> 5-fluoro-5-deoxy-d-ribulose-1-phosphate | intracellular | - | - | -
MNXR21688_i | 5-fluoro-5-deoxy-D-ribose-1-phosphate <-> 5-fluoro-5-deoxy-d-ribulose-1-phosphate | intracellular | 5.3.1.- | MetaCyc_GHSL_389_MONOMER | -
MNXR20176_i | a biotinylated [BCCP monomer] + diphosphate(3-) + AMP <-> a [biotin-carboxyl-carrier protein monomer] + ATP + biotin | intracellular | 6.3.4.15 | MetaCyc_GHSL_1642_MONOMER | -
RXN66-484 | pristanate + CoA + ATP <-> pristanoyl-CoA + diphosphate(3-) + AMP | intracellular | - | MetaCyc_GHSL_976_MONOMER or MetaCyc_GHSL_1180_MONOMER or MetaCyc_GHSL_1978_MONOMER or MetaCyc_GHSL_2031_MONOMER or MetaCyc_GHSL_3053_MONOMER or MetaCyc_GHSL_3652_MONOMER | -
MNXR55353_i | diphosphate(3-) + (Z)-15-tetracosenoyl-CoA + AMP <-> CoA + ATP + nervonate | intracellular | 6.2.1.3 | MetaCyc_GHSL_976_MONOMER or MetaCyc_GHSL_1180_MONOMER or MetaCyc_GHSL_1978_MONOMER or MetaCyc_GHSL_2031_MONOMER or MetaCyc_GHSL_3053_MONOMER or MetaCyc_GHSL_3652_MONOMER or MetaCyc_GHSL_4651_MONOMER | -
MNXR64146_i | diphosphate(3-) + AMP + a (R)-2-hydroxy straight chain 2,3,4-saturated fatty acyl CoA <-> CoA + ATP + a (R)-2-hydroxy straight chain 2,3,4-saturated fatty acid | intracellular | 6.2.1.- | - | -
MNXR63932_i | H(+) + a 1,2-diacylglycerol-3-phosphate + CTP(3-) <-> diphosphate(3-) + a CDP-2,3,4-saturated-diacylglycerol | intracellular | 2.7.7.41 | MetaCyc_GHSL_3847_MONOMER | -
MNXR63935_i | Dimethylallyl diphosphate + polynucleotide <-> diphosphate(3-) + a tRNA containing N6-dimethylallyladenosine | intracellular | 2.5.1.75 | MetaCyc_GHSL_3736_MONOMER | -
diphosphate phosphohydrolase | H(+) + 2 phosphate <-> diphosphate(3-) + H2O | intracellular | 3.6.1.1 | MetaCyc_GHSL_2845_MONOMER | -
MNXR63196_i | 2 H(+) + diphosphate(3-) + AMP + a [tRNAIle2]-2-lysidine34 <-> a [tRNAIle2]-cytidine34 + ATP + L-lysinium(1+) | intracellular | 6.3.4.19 | MetaCyc_GHSL_73_MONOMER | -
RXN66-483 | a 2-methyl branched 2,3,4-saturated fatty acid: + CoA + ATP <-> a 2-methyl branched 2,3,4-saturated fatty acyl-CoA: + diphosphate(3-) + AMP | intracellular | - | MetaCyc_GHSL_976_MONOMER or MetaCyc_GHSL_1180_MONOMER or MetaCyc_GHSL_1978_MONOMER or MetaCyc_GHSL_2031_MONOMER or MetaCyc_GHSL_3053_MONOMER or MetaCyc_GHSL_3652_MONOMER or MetaCyc_GHSL_4651_MONOMER | -
MNXR63860_i | H(+) + MoO2-molybdopterin cofactor + GTP <-> diphosphate(3-) + Mo(VI)-molybdopterin guanine dinucleotide | intracellular | 2.7.7.77 | MetaCyc_GHSL_4895_MONOMER | -
MNXR21397_i | H(+) + diphosphate(3-) + N-acetylmuramoyl-L-alanyl-D-isoglutaminyl-N-(β-D-asparaginyl)-L-lysyl-D-alanyl-D-alanine-diphosphoundecaprenyl-N-acetylglucosamine + AMP <-> N-acetylmuramoyl-L-alanyl-D-isoglutaminyl-N-(β-D-asparatyl)-L-lysyl-D-alanyl-D-alanine-diphosphoundecaprenyl-N-acetylglucosamine + NH4(+) + ATP | intracellular | 6.3.1.- | MetaCyc_GHSL_1867_MONOMER | -
MNXR61515_i | an alkylamine + a [protein]-L-glutamine <-> NH4(+) + a protein-N5-alkylglutamine | intracellular | 2.3.2.13 | MetaCyc_GHSL_3991_MONOMER | -
pyridoxal 5'-phosphate synthase (glutamine hydrolyzing) | H(+) + pyridoxal 5'-phosphate + 4 H2O + phosphate <-> NH4(+) + D-glyceraldehyde 3-phosphate + D-ribose 5-phosphate | intracellular | 4.3.3.6 | MetaCyc_GHSL_15_MONOMER | -
pyridoxal 5'-phosphate synthase (glutamine hydrolyzing) | H(+) + pyridoxal 5'-phosphate + 3 H2O + L-glutamate + phosphate <-> L-glutamine zwitterion + D-glyceraldehyde 3-phosphate + D-ribose 5-phosphate | intracellular | 4.3.3.6 | MetaCyc_GHSL_15_MONOMER | -
MNXR63001_i | L-glutamate + N-acetylglutaminylglutamine amide <-> L-glutamine zwitterion + N-acetylglutaminylglutamine | intracellular | - | MetaCyc_GHSL_16_MONOMER | -
MNXR21402_i | N-acetylmuramoyl-L-alanyl-D-isoglutaminyl-N-(β-D-asparatyl)-L-lysyl-D-alanine-diphosphoundecaprenyl-N-acetylglucosamine + NH4(+) <-> N-acetylmuramoyl-L-alanyl-D-isoglutaminyl-N-(β-D-asparaginyl)-L-lysyl-D-alanine-diphosphoundecaprenyl-N-acetylglucosamine + H2O | intracellular | - | - | -
MNXR62355_i | H(+) + a peptidoglycan dimer (tetrapeptide) + Undecaprenyl diphosphate <-> 2 N-acetylmuramoyl-L-alanyl-D-isoglutaminyl-N-(β-D-asparaginyl)-L-lysyl-D-alanine-diphosphoundecaprenyl-N-acetylglucosamine | intracellular | 2.4.1.129 | - | -
MNXR21404_i | H(+) + N-acetylmuramoyl-L-alanyl-D-glutamyl-L-lysyl-D-alanine-diphosphoundecaprenyl-N-acetylglucosamine + NH4(+) <-> H(+) + N-acetylmuramoyl-L-alanyl-D-isoglutaminyl-L-lysyl-D-alanyl-diphosphoundecaprenyl-N-acetylglucosamine + H2O | intracellular | - | - | -
MNXR21403_i | H(+) + N-acetylmuramoyl-L-alanyl-D-isoglutaminyl-N-(β-D-asparatyl)-L-lysyl-D-alanine-diphosphoundecaprenyl-N-acetylglucosamine + ADP + phosphate <-> N-acetylmuramoyl-L-alanyl-D-isoglutaminyl-L-lysyl-D-alanyl-diphosphoundecaprenyl-N-acetylglucosamine + ATP + D-aspartate(1-) | intracellular | 6.3.1.12 | - | -
RXN-14033 | alpha-aminobutyric acid + H2O <-> 2-oxobutanoate + NH4(+) + 2 H(+) | intracellular | - | MetaCyc_GHSL_4785_MONOMER | -
MNXR2015_i | diphosphate(3-) + AMP + linoleoyl-CoA(4-) <-> CoA + linoleate + ATP | intracellular | 6.2.1.3 | MetaCyc_GHSL_976_MONOMER or MetaCyc_GHSL_1180_MONOMER or MetaCyc_GHSL_1978_MONOMER or MetaCyc_GHSL_2031_MONOMER or MetaCyc_GHSL_3053_MONOMER or MetaCyc_GHSL_3652_MONOMER or MetaCyc_GHSL_4651_MONOMER | -
MNXR64141_i | diphosphate(3-) + AMP + a 3-methyl-branched 2,3,4-saturated fatty acyl-CoA <-> CoA + ATP + a 3-methyl-branched 2,3,4-saturated fatty acid | intracellular | 6.2.1.- | MetaCyc_GHSL_976_MONOMER or MetaCyc_GHSL_1180_MONOMER or MetaCyc_GHSL_1978_MONOMER or MetaCyc_GHSL_2031_MONOMER or MetaCyc_GHSL_3053_MONOMER or MetaCyc_GHSL_3652_MONOMER or MetaCyc_GHSL_4651_MONOMER | -
MNXR22988_i | diphosphate(3-) + AMP + acyl-CoA <-> CoA + ATP + oleate | intracellular | 6.2.1.3 | MetaCyc_GHSL_976_MONOMER or MetaCyc_GHSL_1180_MONOMER or MetaCyc_GHSL_1978_MONOMER or MetaCyc_GHSL_2031_MONOMER or MetaCyc_GHSL_3053_MONOMER or MetaCyc_GHSL_3652_MONOMER or MetaCyc_GHSL_4651_MONOMER | -
MNXR22341_i | diphosphate(3-) + AMP + 3-[(3aS,4S,7aS)-7a-methyl-1,5-dioxo-octahydro-1H-inden-4-yl]propanoyl-CoA <-> CoA + ATP + 9,17-dioxo-1,2,3,4,10,19-hexanorandrostan-5-oate | intracellular | 6.2.1.3 | MetaCyc_GHSL_976_MONOMER or MetaCyc_GHSL_1180_MONOMER or MetaCyc_GHSL_1978_MONOMER or MetaCyc_GHSL_2031_MONOMER or MetaCyc_GHSL_3053_MONOMER or MetaCyc_GHSL_3652_MONOMER or MetaCyc_GHSL_4651_MONOMER | -
MNXR62640_i | 2 H(+) + 2-Methyl-4-amino-5-hydroxymethylpyrimidine diphosphate + 2-(2-carboxy-4-methylthiazol-5-yl)ethyl phosphate <-> diphosphate(3-) + CO(2) + thiamine(1+) monophosphate(2-) | intracellular | 2.5.1.3 | MetaCyc_GHSL_430_MONOMER | -
pyruvate carboxy-lyase (acetaldehyde-forming) | H(+) + pyruvate <-> CO(2) + acetaldehyde | intracellular | 4.1.1.1, 4.1.1.7, 4.1.1.72, 4.1.1.74, 4.1.1.82 | MetaCyc_GHSL_5176_MONOMER | -
MNXR1047_i | 2 H2O + acetaldehyde <-> hydrogen peroxide + ethanol | intracellular | 1.11.1.6 | MetaCyc_GHSL_950_MONOMER or MetaCyc_GHSL_3037_MONOMER or MetaCyc_GHSL_3185_MONOMER or MetaCyc_GHSL_1247_MONOMER | -
MNXR23435_i | ethanol + phosphate <-> ethyl phosphate(2-) + H2O | intracellular | 3.1.3.1 | MetaCyc_GHSL_3012_MONOMER or MetaCyc_GHSL_4440_MONOMER | -
MNXR19333_i | nitroethane + dioxygen <-> nitrite + acetaldehyde + MNXM9214_i | intracellular | 1.13.12.16 | MetaCyc_GHSL_1468_MONOMER | -
MNXR63891_i | 2-amino-3-hydroxybutanoic acid <-> glycine + acetaldehyde | intracellular | 4.1.2.5 | MetaCyc_GHSL_5422_MONOMER | -
MNXR21263_i | a pentaglycine cross-bridge of peptidoglycan + a protein with NXTN motif <-> a protein with NXTN + glycine | intracellular | 3.4.22.71 | MetaCyc_GHSL_4670_MONOMER | -
MNXR22261_i | H(+) + 2-iminoacetate + hydrogen peroxide <-> glycine + dioxygen | intracellular | 1.4.3.19 | MetaCyc_GHSL_2854_MONOMER or MetaCyc_GHSL_818_MONOMER | -
MNXR20389_i | glycine + a [glycine-cleavage complex H protein] N6-lipoyl-L-lysine <-> a [glycine-cleavage complex H protein] N6-aminomethyldihydrolipoyl-L-lysine + CO(2) | intracellular | 1.4.4.2 | MetaCyc_GHSL_4258_MONOMER or MetaCyc_GHSL_4259_MONOMER | -
MNXR11510_i | 2 H(+) + urea-1-carboxylate + ADP + phosphate <-> urea + CO(2) + H2O + ATP | intracellular | 6.3.4.6 | MetaCyc_GHSL_3114_MONOMER | -
MNXR64084_i | a cis-delta15-C34:1-[acp] + a malonyl-[acp] <-> a cis-delta17-3-oxo-C36:1-[acp] + CO(2) + holo-[acyl-carrier protein] | intracellular | 2.3.1.41 | MetaCyc_GHSL_1267_MONOMER | -
MNXR38007_i | 1-palmitoyl-sn-glycerol 3-phosphate + a palmitoyl-[acp] <-> dipalmitoyl phosphatidate + holo-[acyl-carrier protein] | intracellular | 2.3.1.51 | - | -
MNXR64009_i | a cis-delta17-C36:1-[acp] + a malonyl-[acp] <-> a cis-delta19-3-oxo-C38:1-[acp] + CO(2) + holo-[acyl-carrier protein] | intracellular | 2.3.1.41 | MetaCyc_GHSL_1267_MONOMER | -
MNXR64020_i | a cis-delta11-3-oxo-C30:1-[acp] + CO(2) + holo-[acyl-carrier protein] <-> a cis-delta9-C28:1-[acp] + a malonyl-[acp] | intracellular | 2.3.1.41 | MetaCyc_GHSL_1267_MONOMER | -
MNXR64045_i | a cis-delta5-C24:1-[acp] + a malonyl-[acp] <-> a cis-delta7-3-oxo-C26:1-[acp] + CO(2) + holo-[acyl-carrier protein] | intracellular | 2.3.1.41 | MetaCyc_GHSL_1267_MONOMER | -
MNXR37790_i | a 3-oxo-petroslinoyl-[acp] + CO(2) + holo-[acyl-carrier protein] <-> a Δ4-hexadecenoyl-[acp] + a malonyl-[acp] | intracellular | - | - | -
R03758 | 2 H(+) + L-2-amino-3-oxobutanoate <-> ammonioacetone + CO(2) | intracellular | 1.1.1.103 | - | -
MNXR22554_i | H(+) + urea + L-canaline <-> L-canavanine + H2O | intracellular | 3.5.3.1 | MetaCyc_GHSL_181_MONOMER | -
alkane,reduced-flavoprotein:oxygen oxidoreductase (RH-hydroxylating) | H2O + an oxidized flavoprotein + a primary alcohol <-> a reduced flavoprotein + A + dioxygen | intracellular | 1.14.14.1 | MetaCyc_GHSL_2658_MONOMER or MetaCyc_GHSL_2663_MONOMER | -
chloride:hydrogen-peroxide oxidoreductase | 2 H2O + chloride salt <-> H(+) + hydrogen peroxide + A + Cl(-) | intracellular | 1.11.1.10, 1.11.1.- | MetaCyc_GHSL_3186_MONOMER | -
MNXR55404_i | H(+) + H2O + glycolaldehyde + flavin mononucleotide + HSO(3)(-) <-> 2-hydroxyethane-1-sulfonate + FMNH2 + dioxygen | intracellular | 1.14.14.5 | MetaCyc_GHSL_2931_MONOMER | -
MNXR55407_i | H(+) + butanal + H2O + flavin mononucleotide + HSO(3)(-) <-> FMNH2 + dioxygen + butane-1-sulfonate | intracellular | 1.14.14.5 | - | -
RXN-13907 | L-phenylalanine + 10-formyltetrahydrofolate(2-) + dioxygen <-> L-tyrosine zwitterion + 10-formyltetrahydrofolate-4a-carbinolamine: C20H21N7O8 | intracellular | - | MetaCyc_GHSL_4452_MONOMER | -
R07465 | 2-iminoacetate + C15815 + L-tyrosine zwitterion <-> 4-methyl-5-(2-phosphonatooxyethyl)thiazole(2-) | intracellular | - | BCAH820_0809 | -
R07464 | 4-methyl-5-(2-phosphonatooxyethyl)thiazole(2-) <-> C15815 + 1-deoxy-D-xylulose 5-phosphate(2-) + L-tyrosine zwitterion | intracellular | - | BCAH820_0809 | -